One subsystem of The Consensus Genome-Scale Metabolic Model of Yeast (hongzhonglu/yeast_GEM_multi_omics_analysis), a genome-scale metabolic model of Saccharomyces cerevisiae S288C: 30 reactions and 13 genes.

- UDP-D-glucose [cytoplasm] => (1->3)-beta-D-glucan [cell envelope] + H+ [cytoplasm] + UDP [cytoplasm]. 1,3-beta-glucan synthase (EC 2.4.1.34), encoded by GSC2 [YGR032W] or FKS3 [YMR306W] or (FKS1 [YLR342W] and ELO2 [YCR034W]).
- 2 hydrogen peroxide => 2 H2O + oxygen in the cytoplasm. catalase (EC 1.11.1.6), encoded by CTT1 [YGR088W].
- 2 hydrogen peroxide => 2 H2O + oxygen in the peroxisome. catalase (EC 1.11.1.6), encoded by CTA1 [YDR256C].
- dihydroxyacetone phosphate + H+ + NADH => glycerol 3-phosphate + NAD in the cytoplasm. glycerol-3-phosphate dehydrogenase (NAD) (EC 1.1.1.8), encoded by GPD1 [YDL022W] or GPD2 [YOL059W].
- dihydroxyacetone phosphate + H+ + NADH => glycerol 3-phosphate + NAD in the mitochondrion. glycerol-3-phosphate dehydrogenase (NAD) (EC 1.1.1.8), encoded by GPD2 [YOL059W].
- H+ + methylglyoxal + NADPH => (S)-lactaldehyde + NADP(+) in the cytoplasm. L-lactaldehyde:NADP+ 1-oxidoreductase (EC 1.1.1.-, 1.1.1.21, 1.1.1.265, 1.1.1.283), encoded by GRE3 [YHR104W] or GRE2 [YOL151W].
- ATP + 1-phosphatidyl-1D-myo-inositol (1-16:0, 2-16:1) => H+ + ADP + 1-phosphatidyl-1D-myo-inositol 4-phosphate (1-16:0, 2-16:1) in the cell envelope. phosphatidylinositol 4-kinase (1-16:0, 2-16:1), cell envelope (EC 2.7.1.67), encoded by LSB6 [YJL100W] or STT4 [YLR305C].
- ATP + 1-phosphatidyl-1D-myo-inositol 4-phosphate (1-16:0, 2-16:1) => H+ + ADP + 1-phosphatidyl-1D-myo-inositol 4,5-bisphosphate (1-16:0, 2-16:1) in the cell envelope. PI 4-P 5-kinase (1-16:0, 2-16:1), cell envelope (EC 2.7.1.68), encoded by MSS4 [YDR208W].
- ATP + 1-phosphatidyl-1D-myo-inositol (1-16:1, 2-16:1) => H+ + ADP + 1-phosphatidyl-1D-myo-inositol 4-phosphate (1-16:1, 2-16:1) in the cell envelope. phosphatidylinositol 4-kinase (1-16:1, 2-16:1), cell envelope (EC 2.7.1.67), encoded by LSB6 [YJL100W] or STT4 [YLR305C].
- ATP + 1-phosphatidyl-1D-myo-inositol 4-phosphate (1-16:1, 2-16:1) => H+ + ADP + 1-phosphatidyl-1D-myo-inositol 4,5-bisphosphate (1-16:1, 2-16:1) in the cell envelope. PI 4-P 5-kinase (1-16:1, 2-16:1), cell envelope (EC 2.7.1.68), encoded by MSS4 [YDR208W].
- ATP + 1-phosphatidyl-1D-myo-inositol (1-18:0, 2-16:1) => H+ + ADP + 1-phosphatidyl-1D-myo-inositol 4-phosphate (1-18:0, 2-16:1) in the cell envelope. phosphatidylinositol 4-kinase (1-18:0, 2-16:1), cell envelope (EC 2.7.1.67), encoded by LSB6 [YJL100W] or STT4 [YLR305C].
- ATP + 1-phosphatidyl-1D-myo-inositol 4-phosphate (1-18:0, 2-16:1) => H+ + ADP + 1-phosphatidyl-1D-myo-inositol 4,5-bisphosphate (1-18:0, 2-16:1) in the cell envelope. PI 4-P 5-kinase (1-18:0, 2-16:1), cell envelope (EC 2.7.1.68), encoded by MSS4 [YDR208W].
- ATP + 1-phosphatidyl-1D-myo-inositol (1-18:1, 2-16:1) => H+ + ADP + 1-phosphatidyl-1D-myo-inositol 4-phosphate (1-18:1, 2-16:1) in the cell envelope. phosphatidylinositol 4-kinase (1-18:1, 2-16:1), cell envelope (EC 2.7.1.67), encoded by LSB6 [YJL100W] or STT4 [YLR305C].
- ATP + 1-phosphatidyl-1D-myo-inositol 4-phosphate (1-18:1, 2-16:1) => H+ + ADP + 1-phosphatidyl-1D-myo-inositol 4,5-bisphosphate (1-18:1, 2-16:1) in the cell envelope. PI 4-P 5-kinase (1-18:1, 2-16:1), cell envelope (EC 2.7.1.68), encoded by MSS4 [YDR208W].
- ATP + 1-phosphatidyl-1D-myo-inositol (1-16:0, 2-18:1) => H+ + ADP + 1-phosphatidyl-1D-myo-inositol 4-phosphate (1-16:0, 2-18:1) in the cell envelope. phosphatidylinositol 4-kinase (1-16:0, 2-18:1), cell envelope (EC 2.7.1.67), encoded by LSB6 [YJL100W] or STT4 [YLR305C].
- ATP + 1-phosphatidyl-1D-myo-inositol 4-phosphate (1-16:0, 2-18:1) => H+ + ADP + 1-phosphatidyl-1D-myo-inositol 4,5-bisphosphate (1-16:0, 2-18:1) in the cell envelope. PI 4-P 5-kinase (1-16:0, 2-18:1), cell envelope (EC 2.7.1.68), encoded by MSS4 [YDR208W].
- ATP + 1-phosphatidyl-1D-myo-inositol (1-16:1, 2-18:1) => H+ + ADP + 1-phosphatidyl-1D-myo-inositol 4-phosphate (1-16:1, 2-18:1) in the cell envelope. phosphatidylinositol 4-kinase (1-16:1, 2-18:1), cell envelope (EC 2.7.1.67), encoded by LSB6 [YJL100W] or STT4 [YLR305C].
- ATP + 1-phosphatidyl-1D-myo-inositol 4-phosphate (1-16:1, 2-18:1) => H+ + ADP + 1-phosphatidyl-1D-myo-inositol 4,5-bisphosphate (1-16:1, 2-18:1) in the cell envelope. PI 4-P 5-kinase (1-16:1, 2-18:1), cell envelope (EC 2.7.1.68), encoded by MSS4 [YDR208W].
- ATP + 1-phosphatidyl-1D-myo-inositol (1-18:0, 2-18:1) => H+ + ADP + 1-phosphatidyl-1D-myo-inositol 4-phosphate (1-18:0, 2-18:1) in the cell envelope. phosphatidylinositol 4-kinase (1-18:0, 2-18:1), cell envelope (EC 2.7.1.67), encoded by LSB6 [YJL100W] or STT4 [YLR305C].
- ATP + 1-phosphatidyl-1D-myo-inositol 4-phosphate (1-18:0, 2-18:1) => H+ + ADP + 1-phosphatidyl-1D-myo-inositol 4,5-bisphosphate (1-18:0, 2-18:1) in the cell envelope. PI 4-P 5-kinase (1-18:0, 2-18:1), cell envelope (EC 2.7.1.68), encoded by MSS4 [YDR208W].
- ATP + 1-phosphatidyl-1D-myo-inositol (1-18:1, 2-18:1) => H+ + ADP + 1-phosphatidyl-1D-myo-inositol 4-phosphate (1-18:1, 2-18:1) in the cell envelope. phosphatidylinositol 4-kinase (1-18:1, 2-18:1), cell envelope (EC 2.7.1.67), encoded by LSB6 [YJL100W] or STT4 [YLR305C].
- ATP + 1-phosphatidyl-1D-myo-inositol 4-phosphate (1-18:1, 2-18:1) => H+ + ADP + 1-phosphatidyl-1D-myo-inositol 4,5-bisphosphate (1-18:1, 2-18:1) in the cell envelope. PI 4-P 5-kinase (1-18:1, 2-18:1), cell envelope (EC 2.7.1.68), encoded by MSS4 [YDR208W].
- ATP + 1-phosphatidyl-1D-myo-inositol 4-phosphate (1-16:0, 2-16:1) => ADP + H+ + 1-phosphatidyl-1D-myo-inositol 4,5-bisphosphate (1-16:0, 2-16:1) in the nucleus. PI 4-P 5-kinase (1-16:0, 2-16:1), nucleus (EC 2.7.1.68), encoded by MSS4 [YDR208W].
- ATP + 1-phosphatidyl-1D-myo-inositol 4-phosphate (1-16:1, 2-16:1) => ADP + H+ + 1-phosphatidyl-1D-myo-inositol 4,5-bisphosphate (1-16:1, 2-16:1) in the nucleus. PI 4-P 5-kinase (1-16:1, 2-16:1), nucleus (EC 2.7.1.68), encoded by MSS4 [YDR208W].
- ATP + 1-phosphatidyl-1D-myo-inositol 4-phosphate (1-18:0, 2-16:1) => ADP + H+ + 1-phosphatidyl-1D-myo-inositol 4,5-bisphosphate (1-18:0, 2-16:1) in the nucleus. PI 4-P 5-kinase (1-18:0, 2-16:1), nucleus (EC 2.7.1.68), encoded by MSS4 [YDR208W].
- ATP + 1-phosphatidyl-1D-myo-inositol 4-phosphate (1-18:1, 2-16:1) => ADP + H+ + 1-phosphatidyl-1D-myo-inositol 4,5-bisphosphate (1-18:1, 2-16:1) in the nucleus. PI 4-P 5-kinase (1-18:1, 2-16:1), nucleus (EC 2.7.1.68), encoded by MSS4 [YDR208W].
- ATP + 1-phosphatidyl-1D-myo-inositol 4-phosphate (1-16:0, 2-18:1) => ADP + H+ + 1-phosphatidyl-1D-myo-inositol 4,5-bisphosphate (1-16:0, 2-18:1) in the nucleus. PI 4-P 5-kinase (1-16:0, 2-18:1), nucleus (EC 2.7.1.68), encoded by MSS4 [YDR208W].
- ATP + 1-phosphatidyl-1D-myo-inositol 4-phosphate (1-16:1, 2-18:1) => ADP + H+ + 1-phosphatidyl-1D-myo-inositol 4,5-bisphosphate (1-16:1, 2-18:1) in the nucleus. PI 4-P 5-kinase (1-16:1, 2-18:1), nucleus (EC 2.7.1.68), encoded by MSS4 [YDR208W].
- ATP + 1-phosphatidyl-1D-myo-inositol 4-phosphate (1-18:0, 2-18:1) => ADP + H+ + 1-phosphatidyl-1D-myo-inositol 4,5-bisphosphate (1-18:0, 2-18:1) in the nucleus. PI 4-P 5-kinase (1-18:0, 2-18:1), nucleus (EC 2.7.1.68), encoded by MSS4 [YDR208W].
- ATP + 1-phosphatidyl-1D-myo-inositol 4-phosphate (1-18:1, 2-18:1) => ADP + H+ + 1-phosphatidyl-1D-myo-inositol 4,5-bisphosphate (1-18:1, 2-18:1) in the nucleus. PI 4-P 5-kinase (1-18:1, 2-18:1), nucleus (EC 2.7.1.68), encoded by MSS4 [YDR208W].

Subsystem: MAPK signaling pathway - yeast